Cardiolipin Biosynthesis CL(18:2(9Z,12Z)/20:3(11Z,14Z,17Z)/20:4(5Z,8Z,11Z,14Z)/20:3(11Z,14Z,17Z)) (SMP0248157)

Organism: Homo sapiens
Category: Metabolic

Summary
Cardiolipin (CL) is an important component of the inner mitochondrial membrane where it constitutes about 20% of the total lipid composition. It is essential for the optimal function of numerous enzymes that are involved in mitochondrial energy metabolism (Wikipedia). Cardiolipin biosynthesis occurs mainly in the mitochondria, but there also exists an alternative synthesis route for CDP-diacylglycerol that takes place in the endoplasmic reticulum. This second route may supplement this pathway. All membrane-localized enzymes are coloured dark green in the image. First, dihydroxyacetone phosphate (or glycerone phosphate) from glycolysis is used by the cytosolic enzyme glycerol-3-phosphate dehydrogenase [NAD(+)] to synthesize sn-glycerol 3-phosphate. Second, the mitochondrial outer membrane enzyme glycerol-3-phosphate acyltransferase esterifies an acyl-group to the sn-1 position of sn-glycerol 3-phosphate to form 1-acyl-sn-glycerol 3-phosphate (lysophosphatidic acid or LPA). Third, the enzyme 1-acyl-sn-glycerol-3-phosphate acyltransferase converts LPA into phosphatidic acid (PA or 1,2-diacyl-sn-glycerol 3-phosphate) by esterifying an acyl-group to the sn-2 position of the glycerol backbone. PA is then transferred to the inner mitochondrial membrane to continue cardiolipin synthesis. Fourth, magnesium-dependent phosphatidate cytidylyltransferase catalyzes the conversion of PA into CDP-diacylglycerol. Fifth, CDP-diacylglycerol--glycerol-3-phosphate 3-phosphatidyltransferase synthesizes phosphatidylglycerophosphate (PGP). Sixth, phosphatidylglycerophosphatase and protein-tyrosine phosphatase dephosphorylates PGP to form phosphatidylglycerol (PG). Last, cardiolipin synthase catalyzes the synthesis of cardiolipin by transferring a phosphatidyl group from a second CDP-diacylglycerol to PG. It requires a divalent metal cation cofactor.

Reactions among these elements
1. Dihydroxyacetone phosphate + NADH => Glycerol 3-phosphate + NAD; catalysed by Glycerol-3-phosphate dehydrogenase [NAD(+)], cytoplasmic (GPD1)
2. Linoleoyl-CoA + Glycerol 3-phosphate => Coenzyme A + LysoPA(18:2(9Z,12Z)/0:0); catalysed by Glycerol-3-phosphate acyltransferase (GPAM), glycerol-3-phosphate acyltransferase

Proteins
Glycerol-3-phosphate dehydrogenase [NAD(+)], cytoplasmic (GPD1, P21695); 1-Acyl-sn-glycerol-3-phosphate acyltransferase epsilon (AGPAT5, Q9NUQ2); Phosphatidate cytidylyltransferase 2 (CDS2, O95674); CDP-diacylglycerol--glycerol-3-phosphate 3-phosphatidyltransferase, mitochondrial (PGS1, Q32NB8); Phosphatidylglycerophosphatase and protein-tyrosine phosphatase 1 (PTPMT1, Q8WUK0); Cardiolipin synthase (CRLS1, Q9UJA2); Glycerol-3-phosphate acyltransferase

Genes in the diagram
GPAM

Metabolites
Coenzyme A; Cytidine monophosphate; Cytidine triphosphate; Dihydroxyacetone phosphate; Eicosatrienoyl-CoA; Glycerol 3-phosphate; Hydrogen Ion; Linoleoyl-CoA; LysoPA(18:2(9Z,12Z)/0:0); NAD; NADH; PG(16:0/16:0); Phosphate; Pyrophosphate; Water

References
PMID 16678169, PMID 21173190, PMID 22409430, PMID 16460752, PMID 24549054, PMID 7772607, PMID 14702039, PMID 17974005